Cardiolipin Biosynthesis CL(a-13:0/i-24:0/a-13:0/i-21:0) (SMP0048833, PW049741)

Organism: Homo sapiens
Category: Disease

Summary
Cardiolipin (CL) is an important component of the inner mitochondrial membrane where it constitutes about 20% of the total lipid composition. It is essential for the optimal function of numerous enzymes that are involved in mitochondrial energy metabolism. (Wikipedia) Cardiolipin biosynthesis occurs mainly in the mitochondria, but there also exists an alternative synthesis route for CDP-diacylglycerol that takes place in the endoplasmic reticulum. This second route may supplement this pathway. All membrane-localized enzymes are coloured dark green in the image. First, dihydroxyacetone phosphate (or glycerone phosphate) from glycolysis is used by the cytosolic enzyme glycerol-3-phosphate dehydrogenase [NAD(+)] to synthesize sn-glycerol 3-phosphate. Second, the mitochondrial outer membrane enzyme glycerol-3-phosphate acyltransferase esterifies an acyl-group to the sn-1 position of sn-glycerol 3-phosphate to form 1-acyl-sn-glycerol 3-phosphate (lysophosphatidic acid or LPA). Third, the enzyme 1-acyl-sn-glycerol-3-phosphate acyltransferase converts LPA into phosphatidic acid (PA or 1,2-diacyl-sn-glycerol 3-phosphate) by esterifying an acyl-group to the sn-2 position of the glycerol backbone. PA is then transferred to the inner mitochondrial membrane to continue cardiolipin synthesis. Fourth, magnesium-dependent phosphatidate cytidylyltransferase catalyzes the conversion of PA into CDP-diacylglycerol. Fifth, CDP-diacylglycerol--glycerol-3-phosphate 3-phosphatidyltransferase synthesizes phosphatidylglycerophosphate (PGP). Sixth, phosphatidylglycerophosphatase and protein-tyrosine phosphatase dephosphorylates PGP to form phosphatidylglycerol (PG). Last, cardiolipin synthase catalyzes the synthesis of cardiolipin by transferring a phosphatidyl group from a second CDP-diacylglycerol to PG. It requires a divalent metal cation cofactor. Newly synthesized cardiolipins undergo remodeling, a process carried out by the enzyme tafazzin. A mutated tafazzin gene disrupts this post-synthetic remodeling and causes Barth syndrome (BTHS), an X-linked human disease (PMID: 16973164). BTHS patients seem to lack acyl specificity and consequently, many potential cardiolipin species can exist (PMID: 16226238).

Proteins
Phosphatidate cytidylyltransferase 2 (CDS2, O95674); Cardiolipin synthase (CRLS1, Q9UJA2); CDP-diacylglycerol--glycerol-3-phosphate 3-phosphatidyltransferase, mitochondrial (PGS1, Q32NB8); Glycerol-3-phosphate acyltransferase 1, mitochondrial (GPAM, Q9HCL2); Glycerol-3-phosphate dehydrogenase [NAD(+)], cytoplasmic (GPD1, P21695); Phosphatidylglycerophosphatase and protein-tyrosine phosphatase 1 (PTPMT1, Q8WUK0); 1-acyl-sn-glycerol-3-phosphate acyltransferase epsilon (AGPAT5, Q9NUQ2)

Metabolites
Anteisotridecanoyl-CoA; CDP-DG(a-13:0/i-21:0); CDP-DG(a-13:0/i-24:0); CL(a-13:0/i-24:0/a-13:0/i-21:0); Coenzyme A; Cytidine monophosphate; Cytidine triphosphate; Dihydroxyacetone phosphate; Glycerol 3-phosphate; Hydrogen Ion; Isotetracosanoyl-CoA; LPA(a-13:0/0:0); NAD; NADH; PA(a-13:0/i-24:0); PG(a-13:0/i-24:0); PGP(a-13:0/i-24:0); Phosphate; Pyrophosphate; Water

Steps
1. NADH + Dihydroxyacetone phosphate + Hydrogen Ion => NAD + Glycerol 3-phosphate; catalysed by Glycerol-3-phosphate dehydrogenase [NAD(+)], cytoplasmic (GPD1)
2. Anteisotridecanoyl-CoA + Glycerol 3-phosphate => Coenzyme A + LPA(a-13:0/0:0); catalysed by Glycerol-3-phosphate acyltransferase 1, mitochondrial (GPAM)
3. Isotetracosanoyl-CoA + LPA(a-13:0/0:0) => Coenzyme A + PA(a-13:0/i-24:0); catalysed by 1-acyl-sn-glycerol-3-phosphate acyltransferase epsilon (AGPAT5)
4. PA(a-13:0/i-24:0) + Cytidine triphosphate => CDP-DG(a-13:0/i-24:0) + Pyrophosphate; catalysed by Phosphatidate cytidylyltransferase 2 (CDS2); EC 2.7.7.41
5. CDP-DG(a-13:0/i-24:0) + Glycerol 3-phosphate => Cytidine monophosphate + PGP(a-13:0/i-24:0); catalysed by CDP-diacylglycerol--glycerol-3-phosphate 3-phosphatidyltransferase, mitochondrial (PGS1); EC 2.7.8.5
6. Water + PGP(a-13:0/i-24:0) => PG(a-13:0/i-24:0) + Phosphate; catalysed by Phosphatidylglycerophosphatase and protein-tyrosine phosphatase 1 (PTPMT1)
7. CDP-DG(a-13:0/i-21:0) + PG(a-13:0/i-24:0) => Cytidine monophosphate + CL(a-13:0/i-24:0/a-13:0/i-21:0); catalysed by Cardiolipin synthase (CRLS1)

Linked pathways
Glycolysis via Dihydroxyacetone phosphate

References
PMID 16678169, PMID 21173190, PMID 22409430, PMID 18238778, PMID 16460752, PMID 24549054, PMID 7772607, PMID 14702039, PMID 17974005